Pathway: Riboflavin metabolism - Labrenzia sp. PHM005
KEGG pathway labp00740
Organism: Labrenzia sp. PHM005 (Prokaryotes > Bacteria > Alphaproteobacteria > Labrenzia)
The steps and any description are KEGG's general ones. This genome's genes are matched to them by orthology.
Class: Metabolism > Metabolism of cofactors and vitamins

## Riboflavin biosynthesis, plants and bacteria, GTP => riboflavin/FMN/FAD (module M00125, partly present)
1) GTP => 2,5-Diamino-6-(5-phospho-D-ribosylamino)pyrimidin-4(3H)-one. GTP + 4 H2O <=> Formate + 2,5-Diamino-6-(5-phospho-D-ribosylamino)pyrimidin-4(3H)-one + 2 Orthophosphate (R00425, EC 3.5.4.25). Catalysed by 3,4-dihydroxy 2-butanone 4-phosphate synthase / GTP cyclohydrolase II: ribB (FJ695_25775).
2) 2,5-Diamino-6-(5-phospho-D-ribosylamino)pyrimidin-4(3H)-one => 5-Amino-6-(5'-phosphoribosylamino)uracil. 2,5-Diamino-6-(5-phospho-D-ribosylamino)pyrimidin-4(3H)-one + H2O <=> 5-Amino-6-(5'-phosphoribosylamino)uracil + Ammonia (R03459, EC 3.5.4.26). Catalysed by diaminohydroxyphosphoribosylaminopyrimidine deaminase / 5-amino-6-(5-phosphoribosylamino)uracil reductase: ribD (FJ695_21355).
3) 5-Amino-6-(5'-phosphoribosylamino)uracil => 5-Amino-6-(5'-phospho-D-ribitylamino)uracil. 5-Amino-6-(5'-phospho-D-ribitylamino)uracil + NADP+ <=> 5-Amino-6-(5'-phosphoribosylamino)uracil + NADPH + H+ (R03458, EC 1.1.1.193). Catalysed by diaminohydroxyphosphoribosylaminopyrimidine deaminase / 5-amino-6-(5-phosphoribosylamino)uracil reductase: ribD.
4) 5-Amino-6-(5'-phospho-D-ribitylamino)uracil => 5-Amino-6-(1-D-ribitylamino)uracil. Reaction R07280. No gene is listed for this step.
5) New starting compound: D-Ribulose 5-phosphate => L-3,4-Dihydroxybutan-2-one 4-phosphate. D-Ribulose 5-phosphate <=> L-3,4-Dihydroxybutan-2-one 4-phosphate + Formate (R07281, EC 4.1.99.12). Catalysed by 3,4-dihydroxy 2-butanone 4-phosphate synthase / GTP cyclohydrolase II: ribB.
6) 5-Amino-6-(1-D-ribitylamino)uracil + L-3,4-Dihydroxybutan-2-one 4-phosphate => 6,7-Dimethyl-8-(D-ribityl)lumazine. 5-Amino-6-(1-D-ribitylamino)uracil + L-3,4-Dihydroxybutan-2-one 4-phosphate <=> 6,7-Dimethyl-8-(D-ribityl)lumazine + 2 H2O + Orthophosphate (R04457, EC 2.5.1.78). Catalysed by 6,7-dimethyl-8-ribityllumazine synthase: FJ695_26000, FJ695_21345.
7) 6,7-Dimethyl-8-(D-ribityl)lumazine => Riboflavin. 2 6,7-Dimethyl-8-(D-ribityl)lumazine <=> Riboflavin + 5-Amino-6-(1-D-ribitylamino)uracil (R00066, EC 2.5.1.9). Catalysed by riboflavin synthase: FJ695_21350.
8) Riboflavin => FMN. ATP + Riboflavin <=> ADP + FMN (R00549, EC 2.7.1.26). Catalysed by riboflavin kinase / FMN adenylyltransferase: FJ695_26710.
9) FMN => FAD. ATP + FMN <=> Diphosphate + FAD (R00161, EC 2.7.7.2). Catalysed by riboflavin kinase / FMN adenylyltransferase: FJ695_26710.

## Further reactions
  FMN => Reduced FMN. Reduced FMN + NAD+ <=> FMN + NADH + H+ (R05705, EC 1.5.1.36). Catalysed by flavin-dependent trigonelline monooxygenase, reductase component: FJ695_10225.
  Reduced FMN => Dimethylbenzimidazole. Reduced FMN + Oxygen <=> Dimethylbenzimidazole + D-Erythrose 4-phosphate + H2O (R09083, EC 1.13.11.79). Catalysed by 5,6-dimethylbenzimidazole synthase: bluB (FJ695_11505).
  FAD => FADH2. FADH2 + NAD+ <=> FAD + NADH + H+ (R09748, EC 1.5.1.36). Catalysed by flavin-dependent trigonelline monooxygenase, reductase component: FJ695_10225.
  Dimethylallyl diphosphate => Dimethylallyl phosphate. Dimethylallyl diphosphate + H2O <=> Dimethylallyl phosphate + Orthophosphate (R12896, EC 3.6.1.-). Catalysed by ADP-ribose diphosphatase: FJ695_16670, FJ695_03080.
  Prenol => Dimethylallyl phosphate. Prenol + ATP <=> Dimethylallyl phosphate + ADP (R12897, EC 2.7.1.-). Catalysed by hydroxyethylthiazole kinase: FJ695_13255.
